ModelinRefCondition_f6p_c (bgoli/cbmpy-dev): Exchange and demand reactions
Organism: an organism or community that the file does not name
61 reactions.

Boundary reactions, cytosol, both ways: DNA; Cyanophycin (multi-Larginyl-poli [L--aspartic acid]) polimer (n); Growing PHB granule; N1-(alpha-D-ribosyl)-5,6-dimethylbenzimidazole.

Boundary reactions, extracellular space, both ways: Phosphate; Fe3+; potassium; Sulfate; H2O; Cu2+; Fe2+; magnesium; Bicarbonate; O2; Sodium; Mn2+; Molybdate; Nitrate; nickel; Calcium; Co2+; H+; Zinc.

Boundary reactions, extracellular space, leaves the system: L-Alanine; L-Glutamate; L-Lysine; Glycine; Ammonium; L-Malate; Succinate; Spermidine; L-Histidine; Cyanate; H2; Pyruvate; L-Leucine; Acetate; Citrate; L-Serine; L-Glutamine; butane-2,3-diol; Putrescine; L-Arginine; D-Glucose; Fumarate; L-Proline; Ethanol; Urea; D-Fructose; CO2; Carbon monoxide; Sucrose; 2-Oxoglutarate; 2-(beta-D-Glucosyl)-sn-glycerol.

Boundary reactions, cytosol, leaves the system: D-Fructose 6-phosphate; Glycogen; 5-Methylthio-5-deoxy-D-ribulose 1-phosphate; PHB granule; DNA 5-methylcytosine; Cyanophycin (multi-Larginyl-poli [L--aspartic acid]) polimer (n+2).

Boundary reactions, extracellular space, enters the system: Photon.